Toluene degradation in Turneriella parva (strain ATCC BAA-1111 / DSM 21527 / NCTC 11395 / H)
Subsystem of Path2Models BMID000000142163, a genome-scale metabolic model of Turneriella parva (strain ATCC BAA-1111 / DSM 21527 / NCTC 11395 / H). It holds 2 reactions and 1 gene.
The model assigns no subsystems; reactions are grouped by the KEGG pathway of their KEGG reaction, so a group may be only a fragment of its pathway. Arrows are two-way because the pipeline did not curate directions.

- H2O + 3-Chloro-2-methyldienelactone ⇌ H(+) + 3-chloro-2-methyl-maleylacetate in the intracellular. dienelactone hydrolase (EC 3.1.1.45), encoded by Turpa_0281.
- H2O + 2-chloro-5-methyl-dienelactone ⇌ H(+) + 2-chloro-5-methyl-maleylacetate in the intracellular. dienelactone hydrolase (EC 3.1.1.-, 3.1.1.45), encoded by Turpa_0281.